A KEGG organism pathway
Organism: Haliaeetus leucocephalus (bald eagle) (Eukaryotes > Animals > Birds > Accipitriformes)
Projected from a reference pathway through KEGG orthologs, so not all of it need apply to this organism.
Only part of this genome's gene assignments is listed here. (part 7 of 13)

## Further reactions
7,8-Dihydroneopterin 3'-triphosphate <=> 6-Carboxy-5,6,7,8-tetrahydropterin. 7,8-Dihydroneopterin 3'-triphosphate + H2O <=> 6-Carboxy-5,6,7,8-tetrahydropterin + Acetaldehyde + Triphosphate (R09959, EC 4.1.2.50). Catalysed by 6-pyruvoyltetrahydropterin/6-carboxytetrahydropterin synthase: PTS.
Acetate <=> Acetyl-CoA. ATP + Acetate + CoA <=> AMP + Diphosphate + Acetyl-CoA (R00235, EC 6.2.1.1). Catalysed by acetyl-CoA synthetase: ACSS1 (104838229), 104841948, ACSS2 (104842003).
2-Oxo-3-hydroxy-4-phosphobutanoate <=> O-Phospho-4-hydroxy-L-threonine. O-Phospho-4-hydroxy-L-threonine + 2-Oxoglutarate <=> 2-Oxo-3-hydroxy-4-phosphobutanoate + L-Glutamate (R05085, EC 2.6.1.52). Catalysed by phosphoserine aminotransferase: PSAT1.
Pyridoxine phosphate <=> Pyridoxal phosphate. Pyridoxine phosphate + Oxygen <=> Hydrogen peroxide + Pyridoxal phosphate (R00278, EC 1.4.3.5). Catalysed by pyridoxamine 5'-phosphate oxidase: PNPO (104842989).
Thiamin monophosphate <=> Thiamine. Thiamin monophosphate + H2O <=> Thiamine + Orthophosphate (R02135, EC 3.1.3.1, 3.1.3.2). Catalysed by alkaline phosphatase: 104835157, 104835159, ALPL; low molecular weight phosphotyrosine protein phosphatase: ACP1 (104831264).
Thiamine <=> Thiamin diphosphate. ATP + Thiamine <=> AMP + Thiamin diphosphate (R00619, EC 2.7.6.2). Catalysed by thiamine pyrophosphokinase: TPK1 (104840692).
L-Tryptophan <=> Tryptamine. L-Tryptophan <=> Tryptamine + CO2 (R00685, EC 4.1.1.105, 4.1.1.28). Catalysed by aromatic-L-amino-acid/L-tryptophan decarboxylase: DDC.
2-trans,6-trans-Farnesal <=> Farnesoic acid. 2-trans,6-trans-Farnesal + NAD+ + H2O <=> Farnesoic acid + NADH + H+ (R08146, EC 1.2.1.3). Catalysed by aldehyde dehydrogenase (NAD+): ALDH3A2, 104835780, ALDH2.
Urate <=> 5-Hydroxyisourate. Urate + Oxygen + H2O <=> 5-Hydroxyisourate + Hydrogen peroxide (R02106, EC 1.7.3.3). Catalysed by urate oxidase: 104841219.
L-Threonine <=> 2-Oxobutanoate. L-Threonine <=> 2-Oxobutanoate + Ammonia (R00996, EC 4.3.1.19). Catalysed by threonine dehydratase: 104831989; L-serine/L-threonine ammonia-lyase: SDSL.
L-Cystathionine <=> L-Cysteine. L-Cystathionine + H2O <=> L-Cysteine + Ammonia + 2-Oxobutanoate (R01001, EC 4.4.1.1). Catalysed by cystathionine gamma-lyase: CTH (104828061).
L-Tyrosine <=> Tyramine. L-Tyrosine <=> Tyramine + CO2 (R00736, EC 4.1.1.28). Catalysed by aromatic-L-amino-acid/L-tryptophan decarboxylase: DDC.
Ammonia <=> L-Glutamine. ATP + L-Glutamate + Ammonia <=> ADP + Orthophosphate + L-Glutamine (R00253, EC 6.3.1.2). Catalysed by glutamine synthetase: 104833973, GLUL (104839978).
(2R)-3-Sulfolactate <=> 3-Sulfopyruvate. (2R)-3-Sulfolactate + NAD+ <=> 3-Sulfopyruvate + NADH + H+ (R07136, EC 1.1.1.37). Catalysed by malate dehydrogenase: MDH1; malate dehydrogenase: MDH2.
N-Acetylornithine <=> L-Ornithine. N-Acetylornithine + H2O <=> Acetate + L-Ornithine (R00669, EC 3.5.1.14). Catalysed by aminoacylase: ACY1 (104835131).
L-Aspartate <=> beta-Alanine. L-Aspartate <=> beta-Alanine + CO2 (R00489, EC 4.1.1.11, 4.1.1.15). Catalysed by glutamate decarboxylase: GAD2, GAD1; sulfinoalanine decarboxylase / aspartate 1-decarboxylase: CSAD (104834295), GADL1 (104842180).
Pantothenate <=> D-4'-Phosphopantothenate. ATP + Pantothenate <=> ADP + D-4'-Phosphopantothenate (R03018, EC 2.7.1.33). Catalysed by type II pantothenate kinase: PANK1 (104830179), PANK3 (104839031), PANK2 (104840072).
Dephospho-CoA <=> CoA. ATP + Dephospho-CoA <=> ADP + CoA (R00130, EC 2.7.1.24). Catalysed by phosphopantetheine adenylyltransferase / dephospho-CoA kinase: COASY.
Acetoacetate <=> (R)-3-Hydroxybutanoate. (R)-3-Hydroxybutanoate + NAD+ <=> Acetoacetate + NADH + H+ (R01361, EC 1.1.1.30). Catalysed by 3-hydroxybutyrate dehydrogenase: BDH1 (104832264), 104832310.
Spermine <=> 3-Aminopropanal. Spermine + Oxygen + H2O <=> Spermidine + 3-Aminopropanal + Hydrogen peroxide (R09076, EC 1.5.3.16). Catalysed by spermine oxidase: SMOX (104840070).
3-Aminopropanal <=> beta-Alanine. 3-Aminopropanal + NAD+ + H2O <=> beta-Alanine + NADH + H+ (R00904, EC 1.2.1.3, 1.2.1.5). Catalysed by aldehyde dehydrogenase (NAD+): ALDH3A2, 104835780, ALDH2; aldehyde dehydrogenase (NAD(P)+): 104829813; aldehyde dehydrogenase family 9 member A1: ALDH9A1; aldehyde dehydrogenase family 7 member A1: ALDH7A1.
dTDP-glucose <=> dTDP-4-oxo-6-deoxy-D-glucose. dTDP-glucose <=> dTDP-4-oxo-6-deoxy-D-glucose + H2O (R06513, EC 4.2.1.46). Catalysed by dTDP-glucose 4,6-dehydratase: TGDS (104838543).
N-Acetyl-alpha-D-galactosamine 1-phosphate <=> UDP-N-acetyl-D-galactosamine. UTP + N-Acetyl-alpha-D-galactosamine 1-phosphate <=> Diphosphate + UDP-N-acetyl-D-galactosamine (R10183, EC 2.7.7.83). Catalysed by UDP-N-acetylglucosamine/UDP-N-acetylgalactosamine diphosphorylase: UAP1L1, UAP1.
Glycerone <=> Glycerone phosphate. ATP + Glycerone <=> ADP + Glycerone phosphate (R01011, EC 2.7.1.29). Catalysed by triose/dihydroxyacetone kinase / FAD-AMP lyase (cyclizing): TKFC (104829857).
L-Arginine <=> Agmatine. L-Arginine <=> Agmatine + CO2 (R00566, EC 4.1.1.19). Catalysed by arginine decarboxylase: AZIN2 (104837138).
(S)-Malate <=> Pyruvate + CO2. (S)-Malate + NADP+ <=> Pyruvate + CO2 + NADPH + H+ (R00216, EC 1.1.1.40). Catalysed by malate dehydrogenase (oxaloacetate-decarboxylating)(NADP+): ME1 (104830657), ME3 (104838494).
Sulfate <=> Adenylyl sulfate. ATP + Sulfate <=> Diphosphate + Adenylyl sulfate (R00529, EC 2.7.7.4). Catalysed by 3'-phosphoadenosine 5'-phosphosulfate synthase: PAPSS2 (104830794), PAPSS1 (104843340).
Adenylyl sulfate <=> 3'-Phosphoadenylyl sulfate. ATP + Adenylyl sulfate <=> ADP + 3'-Phosphoadenylyl sulfate (R00509, EC 2.7.1.25). Catalysed by 3'-phosphoadenosine 5'-phosphosulfate synthase: PAPSS2, PAPSS1.
2,5-Dioxopentanoate <=> 2-Oxoglutarate. 2,5-Dioxopentanoate + NADP+ + H2O <=> 2-Oxoglutarate + NADPH + H+ (R00264, EC 1.2.1.3). Catalysed by aldehyde dehydrogenase (NAD+): ALDH3A2, 104835780, ALDH2.
Phenylpyruvate <=> L-Phenylalanine. L-Phenylalanine + 2-Oxoglutarate <=> Phenylpyruvate + L-Glutamate (R00694, EC 2.6.1.1, 2.6.1.5). Catalysed by tyrosine aminotransferase: TAT; aspartate aminotransferase, cytoplasmic: GOT1; aspartate aminotransferase, mitochondrial: GOT2.
alpha-D-Glucose 6-phosphate <=> D-Glucose 1-phosphate. D-Glucose 1-phosphate <=> alpha-D-Glucose 6-phosphate (R00959, EC 5.4.2.2). Catalysed by phosphoglucomutase: PGM1; phosphoglucomutase / phosphopentomutase: PGM2 (104836085).
Dihydrolipoylprotein <=> Enzyme N6-(dihydrolipoyl)lysine. Dihydrolipoylprotein + Lipoyl-carrier protein E2 <=> Glycine cleavage system H + Enzyme N6-(dihydrolipoyl)lysine (R12432, EC 2.3.1.204). Catalysed by lipoyltransferase 1: LIPT1.
L-Glutamate 5-semialdehyde <=> L-Glutamate. L-Glutamate 5-semialdehyde + NADP+ + H2O <=> L-Glutamate + NADPH + H+ (R13148, EC 1.2.1.88). Catalysed by 1-pyrroline-5-carboxylate dehydrogenase: ALDH4A1 (104837999).
D-Mannose 6-phosphate <=> 3-Deoxy-D-glycero-D-galacto-non-2-ulopyranosonate 9-phosphate. Phosphoenolpyruvate + D-Mannose 6-phosphate + H2O <=> 3-Deoxy-D-glycero-D-galacto-non-2-ulopyranosonate 9-phosphate + Orthophosphate (R11439, EC 2.5.1.132). Catalysed by sialic acid synthase: NANS.
3-Deoxy-D-glycero-D-galacto-non-2-ulopyranosonate <=> CMP-3-deoxy-D-glycero-D-galacto-non-2-ulopyranosonate. CTP + 3-Deoxy-D-glycero-D-galacto-non-2-ulopyranosonate <=> Diphosphate + CMP-3-deoxy-D-glycero-D-galacto-non-2-ulopyranosonate (R11441, EC 2.7.7.92). Catalysed by N-acylneuraminate/3-deoxy-D-glycero-D-galacto-nononate cytidylyltransferase: CMAS.
UDP-glucuronate <=> UDP-D-xylose. UDP-glucuronate <=> UDP-D-xylose + CO2 (R01384, EC 4.1.1.35). Catalysed by UDP-glucuronate decarboxylase: UXS1 (104836906).
myo-Inositol <=> D-Glucuronate. myo-Inositol + Oxygen <=> D-Glucuronate + H2O (R01184, EC 1.13.99.1). Catalysed by inositol oxygenase: MIOX (104830868).
N-Acetyl-D-glucosamine <=> N-Acetyl-D-glucosamine 6-phosphate. ATP + N-Acetyl-D-glucosamine <=> ADP + N-Acetyl-D-glucosamine 6-phosphate (R01201, EC 2.7.1.59). Catalysed by N-acetylglucosamine kinase: NAGK (104840118).
L-Ornithine <=> Putrescine. L-Ornithine <=> Putrescine + CO2 (R00670, EC 4.1.1.17). Catalysed by ornithine decarboxylase: ODC1 (104831242).
Globotriaosylceramide <=> Globoside. UDP-N-acetyl-D-galactosamine + Globotriaosylceramide <=> UDP + Globoside (R05962, EC 2.4.1.79). Catalysed by galactosylgalactosylglucosylceramide beta-D-acetylgalactosaminyltransferase: B3GALNT1 (104842551).
Lc3Cer <=> Paragloboside. UDP-D-galactose + Lc3Cer <=> UDP + Paragloboside (R05977, EC 2.4.1.275, 2.4.1.-). Catalysed by beta-1,4-galactosyltransferase 1: B4GALT1; beta-1,4-galactosyltransferase 2: B4GALT2; beta-1,4-galactosyltransferase 3: B4GALT3, 104831695; beta-1,4-galactosyltransferase 4: B4GALT4 (104831696).
Hexadecanoic acid <=> Palmitoyl-CoA. ATP + Hexadecanoic acid + CoA <=> AMP + Palmitoyl-CoA + Diphosphate (R01280, EC 6.2.1.3). Catalysed by long-chain-fatty-acid---CoA ligase: ACSL5 (104830064), ACSL3 (104832220), ACSL4 (104832695), ACSL1 (104833386), ACSL6 (104838845); long-chain-fatty-acid---CoA ligase: ACSBG2 (104828547), ACSBG1 (104834416).
Ubiquinone + NADH + H+ => Ubiquinol + NAD+. Ubiquinone + NADH + H+ + 4 H+ <=> Ubiquinol + NAD+ + 4 H+ (R11945, EC 7.1.1.2). Catalysed by NADH dehydrogenase (ubiquinone) Fe-S protein 1: NDUFS1 (104830393); NADH dehydrogenase (ubiquinone) Fe-S protein 2: NDUFS2 (104831380); NADH dehydrogenase (ubiquinone) Fe-S protein 3: NDUFS3 (104839757); NADH dehydrogenase (ubiquinone) Fe-S protein 7: NDUFS7 (104829101); NADH dehydrogenase (ubiquinone) Fe-S protein 8: NDUFS8 (104829812); NADH dehydrogenase (ubiquinone) flavoprotein 1: NDUFV1 (104829821); NADH dehydrogenase (ubiquinone) flavoprotein 2: NDUFV2 (104842477).
Ubiquinone + Succinate <=> Ubiquinol + Fumarate (R13223, EC 1.3.5.1). Catalysed by succinate dehydrogenase (ubiquinone) flavoprotein subunit: SDHA.
D-Ribose 5-phosphate <=> 5-Phospho-alpha-D-ribose 1-diphosphate. ATP + D-Ribose 5-phosphate <=> AMP + 5-Phospho-alpha-D-ribose 1-diphosphate (R01049, EC 2.7.6.1). Catalysed by ribose-phosphate pyrophosphokinase: PRPS1 (104832556), PRPS2 (104840565).
(Glc)3 (GlcNAc)2 (Man)9 (PP-Dol)1 + Protein asparagine <=> Dolichyl diphosphate + (Glc)3 (GlcNAc)2 (Man)9 (Asn)1. Protein asparagine + G00008 <=> Dolichyl diphosphate + G00009 (R05976, EC 2.4.99.18). Catalysed by dolichyl-diphosphooligosaccharide---protein glycosyltransferase: STT3A (104840436), STT3B (104842179); dolichyl-diphosphooligosaccharide---protein glycosyltransferase subunit 1 (ribophorin I): RPN1 (104834560); dolichyl-diphosphooligosaccharide---protein glycosyltransferase subunit 2 (ribophorin II): RPN2 (104842016); dolichyl-diphosphooligosaccharide---protein glycosyltransferase subunit DAD1/OST2: DAD1 (104834895); dolichyl-diphosphooligosaccharide---protein glycosyltransferase subunit DDOST/WBP1: DDOST (104837823).
ADP + Orthophosphate <=> ATP + H2O. ATP + H2O <=> ADP + Orthophosphate (R00086, EC 3.6.1.15, 3.6.1.5, 3.6.1.-). Catalysed by adenosinetriphosphatase: ENTPD2 (104829977); apyrase: ENTPD3 (104828615), ENTPD8 (104829991), 104830015, 104830017, ENTPD1 (104830149); nucleoside-triphosphatase: NTPCR (104828745).
Malonyl-[acyl-carrier protein] + Hexadecanoyl-[acp] <=> 3-Oxostearoyl-[acp]. Hexadecanoyl-[acp] + Malonyl-[acyl-carrier protein] <=> 3-Oxostearoyl-[acp] + Acyl-carrier protein + CO2 (R07762, EC 2.3.1.179, 2.3.1.199). Catalysed by 3-oxoacyl-[acyl-carrier-protein] synthase II: OXSM; elongation of very long chain fatty acids protein 6: 104831977, ELOVL6 (104843354).
Tetradecanoyl-[acp] <=> Tetradecanoic acid. Tetradecanoyl-[acp] + H2O <=> Acyl-carrier protein + Tetradecanoic acid (R08159, EC 3.1.2.14). Catalysed by fatty acid synthase, animal type: FASN.
Hexadecanoyl-[acp] <=> Hexadecanoic acid. Hexadecanoyl-[acp] + H2O <=> Acyl-carrier protein + Hexadecanoic acid (R01706, EC 2.3.1.85). Catalysed by fatty acid synthase, animal type: FASN.
Hexadecanoic acid <=> Palmitoyl-CoA. Palmitoyl-CoA + H2O <=> CoA + Hexadecanoic acid (R01274, EC 3.1.2.2, 3.1.2.22). Catalysed by acyl-coenzyme A thioesterase 1/2/4: 104839728; palmitoyl-protein thioesterase: PPT1 (104837154); acyl-coenzyme A thioesterase 7: ACOT7 (104830455).
Links Retinyl palmitate and Hexadecanoic acid + Retinol. Retinyl palmitate + H2O <=> Retinol + Hexadecanoic acid (R02368, EC 3.1.1.-). Catalysed by patatin-like phospholipase domain-containing protein 4: PNPLA4 (104840577).
Retinol <=> Retinal. Retinol + NAD+ <=> Retinal + NADH + H+ (R02124, EC 1.1.1.1, 1.1.1.105). Catalysed by S-(hydroxymethyl)glutathione dehydrogenase / alcohol dehydrogenase: 104827789; retinol dehydrogenase / 3alpha-hydroxysteroid dehydrogenase: DHRS9; retinol dehydrogenase 16: 104830357; alcohol dehydrogenase 1/7: 104843312, 104843315; all-trans-retinol dehydrogenase (NAD+): 104841337, SDR16C5 (104841359); dehydrogenase/reductase SDR family member 7C: DHRS7C (104832525).
Retinal <=> beta-Carotene. beta-Carotene + Oxygen <=> 2 Retinal (R00032, EC 1.13.11.63). Catalysed by beta-carotene 15,15'-dioxygenase: BCO1 (104839388).
Retinal <=> Retinoate. Retinal + NAD+ + H2O <=> Retinoate + NADH + H+ (R02123, EC 1.2.1.36). Catalysed by retinal dehydrogenase: ALDH1A1 (104832426), ALDH1A2 (104834459), ALDH1A3 (104834587).
Retinoate <=> all-trans-4-Hydroxyretinoic acid. Retinoate + [Reduced NADPH---hemoprotein reductase] + Oxygen <=> all-trans-4-Hydroxyretinoic acid + [Oxidized NADPH---hemoprotein reductase] + H2O (R08392, EC 1.14.14.1, 1.14.14.-). Catalysed by cytochrome P450 family 2 subfamily C: 104831888; cytochrome P450 family 26 subfamily A: 104830166; cytochrome P450 family 26 subfamily B: 104840117; cytochrome P450 family 26 subfamily C: 104830243.
Retinal <=> Retinoate. Retinal + Oxygen + H2O <=> Retinoate + Hydrogen peroxide (R02125, EC 1.2.3.1). Catalysed by aldehyde oxidase: AOX1 (104829954), 104832748.
Links Retinyl ester and 11-cis-Retinol. Retinyl ester + H2O <=> 11-cis-Retinol + Fatty acid (R08388, EC 3.1.1.64). Catalysed by retinoid isomerohydrolase / lutein isomerase: RPE65 (104828068).
Retinol <=> Retinal. Retinol + NADP+ <=> Retinal + NADPH + H+ (R08379, EC 1.1.1.300, 1.1.1.-). Catalysed by short-chain dehydrogenase/reductase 3: DHRS3 (104837875); retinol dehydrogenase 8: 104843016; retinol dehydrogenase 10: RDH10 (104837058); retinol dehydrogenase 12: 104835922.
CoA <=> Acyl-carrier protein. CoA + Apo-[acyl-carrier protein] <=> Adenosine 3',5'-bisphosphate + Acyl-carrier protein (R01625, EC 2.7.8.-). Catalysed by 4'-phosphopantetheinyl transferase: AASDHPPT (104828440).
Pantetheine 4'-phosphate <=> Dephospho-CoA. Dephospho-CoA + H2O <=> Pantetheine 4'-phosphate + AMP (R03036, EC 3.6.1.9). Catalysed by ectonucleotide pyrophosphatase/phosphodiesterase family member 1/3: ENPP1 (104836234), ENPP3 (104836235).
Acetyl-CoA <=> Malonyl-CoA. Malonyl-CoA <=> Acetyl-CoA + CO2 (R00233, EC 4.1.1.9). Catalysed by malonyl-CoA decarboxylase: MLYCD (104839375).
Malonyl-CoA <=> Very-long-chain 3-oxoacyl-CoA. Very-long-chain acyl-CoA + Malonyl-CoA <=> Very-long-chain 3-oxoacyl-CoA + CO2 + CoA (R10825, EC 2.3.1.199). Catalysed by elongation of very long chain fatty acids protein 6: 104831977, ELOVL6; elongation of very long chain fatty acids protein 2: ELOVL2 (104835307); elongation of very long chain fatty acids protein 5: ELOVL5 (104827825); elongation of very long chain fatty acids protein 1: ELOVL1 (104841085); elongation of very long chain fatty acids protein 4: ELOVL4 (104830666), 104836641; elongation of very long chain fatty acids protein 7: ELOVL7 (104839935).
Acetoacetyl-CoA <=> Acetoacetate. Succinyl-CoA + Acetoacetate <=> Succinate + Acetoacetyl-CoA (R00410, EC 2.8.3.5). Catalysed by 3-oxoacid CoA-transferase: OXCT1 (104843089).
Acetoacetyl-CoA <=> Acetoacetate. ATP + Acetoacetate + CoA <=> AMP + Diphosphate + Acetoacetyl-CoA (R01357, EC 6.2.1.16). Catalysed by acetoacetyl-CoA synthetase: AACS (104840938).
Cholesterol <=> Cholesterol sulfate. Cholesterol + Sulfate <=> Cholesterol sulfate + H2O (R08941, EC 3.1.6.2). Catalysed by steryl-sulfatase: STS (104839856).
Cholesterol <=> Cholesterol sulfate. Cholesterol + 3'-Phosphoadenylyl sulfate <=> Cholesterol sulfate + Adenosine 3',5'-bisphosphate (R08977, EC 2.8.2.2). Catalysed by alcohol sulfotransferase: SULT2B1 (104833448).
Cholesterol <=> 7-Dehydrocholesterol. Cholesterol + Oxygen + NADH + H+ <=> 7-Dehydrocholesterol + NAD+ + 2 H2O (R11007, EC 1.14.19.21). Catalysed by cholesterol 7-desaturase: 104830020.
Cholesterol <=> 7-Dehydrocholesterol. Cholesterol + Oxygen + NADPH + H+ <=> 7-Dehydrocholesterol + NADP+ + 2 H2O (R11008, EC 1.14.19.21). Catalysed by cholesterol 7-desaturase: 104830020.
3alpha,7alpha-Dihydroxy-5beta-cholestane <=> 3alpha,7alpha,12alpha-Trihydroxy-5beta-cholestane. 3alpha,7alpha-Dihydroxy-5beta-cholestane + [Reduced NADPH---hemoprotein reductase] + Oxygen <=> 3alpha,7alpha,12alpha-Trihydroxy-5beta-cholestane + [Oxidized NADPH---hemoprotein reductase] + H2O (R07204, EC 1.14.14.139). Catalysed by sterol 12-alpha-hydroxylase: 104828057.
Episterol <=> 5,7,24(28)-Ergostatrienol. Episterol + 2 Ferrocytochrome b5 + Oxygen + 2 H+ <=> 5,7,24(28)-Ergostatrienol + 2 Ferricytochrome b5 + 2 H2O (R07505). Catalysed by Delta7-sterol 5-desaturase: SC5D.
24-Methylenecholesterol <=> 24-epi-Campesterol. 24-Methylenecholesterol + NADPH + H+ <=> 24-epi-Campesterol + NADP+ (R11096, EC 1.3.1.-). Catalysed by Delta24-sterol reductase: DHCR24.
Carnosine <=> beta-Alanyl-N(pi)-methyl-L-histidine. S-Adenosyl-L-methionine + Carnosine <=> S-Adenosyl-L-homocysteine + beta-Alanyl-N(pi)-methyl-L-histidine (R02144, EC 2.1.1.22). Catalysed by carnosine N-methyltransferase: CARNMT1 (104832422); carnosine N-methyltransferase: 104836531.
beta-Alanine <=> Carnosine. Carnosine + H2O <=> beta-Alanine + L-Histidine (R01166, EC 3.4.13.18, 3.4.13.20). Catalysed by beta-Ala-His dipeptidase: CNDP1 (104838324); cytosolic nonspecific dipeptidase: CNDP2 (104838276).
beta-Alanine + N(pi)-Methyl-L-histidine <=> beta-Alanyl-N(pi)-methyl-L-histidine. beta-Alanyl-N(pi)-methyl-L-histidine + H2O <=> beta-Alanine + N(pi)-Methyl-L-histidine (R03288, EC 3.4.13.20). Catalysed by beta-Ala-His dipeptidase: CNDP1.
3-Oxopropanoate <=> beta-Alanine. beta-Alanine + 2-Oxoglutarate <=> 3-Oxopropanoate + L-Glutamate (R00908, EC 2.6.1.19). Catalysed by 4-aminobutyrate aminotransferase / (S)-3-amino-2-methylpropionate transaminase: ABAT.
Propanoyl-CoA <=> (S)-Methylmalonyl-CoA. (S)-Methylmalonyl-CoA <=> Propanoyl-CoA + CO2 (R00923, EC 4.1.1.-). Catalysed by ethylmalonyl-CoA/methylmalonyl-CoA decarboxylase: ECHDC1 (104828656).
Methylmalonate <=> (R)-Methylmalonyl-CoA. Methylmalonate + CoA + ATP <=> (R)-Methylmalonyl-CoA + AMP + Diphosphate (R03383, EC 6.2.1.-). Catalysed by malonyl-CoA/methylmalonyl-CoA synthetase: ACSF3 (104839335).
Propanoyl-CoA <=> 2-Methylacetoacetyl-CoA. Propanoyl-CoA + Acetyl-CoA <=> CoA + 2-Methylacetoacetyl-CoA (R00927, EC 2.3.1.16). Catalysed by acetyl-CoA acyltransferase 2: ACAA2; acetyl-CoA acyltransferase: HADHB; acetyl-CoA acyltransferase 1: ACAA1.
Propanoyl-CoA <=> Enzyme N6-(S-propyldihydrolipoyl)lysine. Propanoyl-CoA + Enzyme N6-(dihydrolipoyl)lysine <=> CoA + Enzyme N6-(S-propyldihydrolipoyl)lysine (R10998, EC 2.3.1.168). Catalysed by 2-oxoisovalerate dehydrogenase E2 component (dihydrolipoyl transacylase): DBT.
L-Glutamate <=> L-Glutamine. L-Glutamine + H2O <=> L-Glutamate + Ammonia (R00256, EC 3.5.1.2, 6.3.5.5). Catalysed by glutaminase: GLS (104832710); carbamoyl-phosphate synthase / aspartate carbamoyltransferase / dihydroorotase: CAD.
2-Oxoglutaramate <=> 2-Oxoglutarate. 2-Oxoglutaramate + H2O <=> 2-Oxoglutarate + Ammonia (R00269, EC 3.5.1.3). Catalysed by omega-amidase: NIT2 (104831647).
L-Glutamate <=> (S)-1-Pyrroline-5-carboxylate. (S)-1-Pyrroline-5-carboxylate + NAD+ + 2 H2O <=> L-Glutamate + NADH + H+ (R00707, EC 1.2.1.88). Catalysed by 1-pyrroline-5-carboxylate dehydrogenase: ALDH4A1.
2-Oxoglutarate <=> L-Glutamate. L-Glutamate + NAD+ + H2O <=> 2-Oxoglutarate + Ammonia + NADH + H+ (R00243, EC 1.4.1.3). Catalysed by glutamate dehydrogenase (NAD(P)+): GLUD1, 104839101.
Glycine + 2-Oxoglutarate <=> Glyoxylate + L-Glutamate. Glycine + H2O + Oxygen <=> Glyoxylate + Ammonia + Hydrogen peroxide (R00366, EC 1.4.3.3). Catalysed by D-amino-acid oxidase: DAO (104840842).
Glyoxylate <=> Glycolate. Glycolate + NADP+ <=> Glyoxylate + NADPH + H+ (R00465, EC 1.1.1.79). Catalysed by glyoxylate/hydroxypyruvate reductase: GRHPR.
Glyoxylate <=> (4R)-4-Hydroxy-2-oxoglutarate. (4R)-4-Hydroxy-2-oxoglutarate <=> Pyruvate + Glyoxylate (R00471, EC 4.1.3.16). Catalysed by 4-hydroxy-2-oxoglutarate aldolase: HOGA1 (104830136).
(4R)-4-Hydroxy-2-oxoglutarate <=> L-erythro-4-Hydroxyglutamate. L-erythro-4-Hydroxyglutamate + 2-Oxoglutarate <=> (4R)-4-Hydroxy-2-oxoglutarate + L-Glutamate (R05052, EC 2.6.1.1). Catalysed by aspartate aminotransferase, cytoplasmic: GOT1; aspartate aminotransferase, mitochondrial: GOT2.
L-erythro-4-Hydroxyglutamate <=> L-1-Pyrroline-3-hydroxy-5-carboxylate. L-1-Pyrroline-3-hydroxy-5-carboxylate + NAD+ + 2 H2O <=> L-erythro-4-Hydroxyglutamate + NADH + H+ (R04444, EC 1.2.1.88). Catalysed by 1-pyrroline-5-carboxylate dehydrogenase: ALDH4A1.
L-erythro-4-Hydroxyglutamate <=> L-1-Pyrroline-3-hydroxy-5-carboxylate. L-1-Pyrroline-3-hydroxy-5-carboxylate + NADP+ + 2 H2O <=> L-erythro-4-Hydroxyglutamate + NADPH + H+ (R04445, EC 1.2.1.88). Catalysed by 1-pyrroline-5-carboxylate dehydrogenase: ALDH4A1.
L-erythro-4-Hydroxyglutamate <=> L-4-Hydroxyglutamate semialdehyde. L-erythro-4-Hydroxyglutamate + NADH + H+ <=> L-4-Hydroxyglutamate semialdehyde + NAD+ + H2O (R05051, EC 1.2.1.88). Catalysed by 1-pyrroline-5-carboxylate dehydrogenase: ALDH4A1.
L-Serine + Glyoxylate <=> Glycine + Hydroxypyruvate. L-Serine + Pyruvate <=> Hydroxypyruvate + L-Alanine (R00585, EC 2.6.1.51). Catalysed by alanine-glyoxylate transaminase / serine-glyoxylate transaminase / serine-pyruvate transaminase: AGXT.
Pyridoxine <=> Pyridoxine phosphate. ATP + Pyridoxine <=> ADP + Pyridoxine phosphate (R01909, EC 2.7.1.35). Catalysed by pyridoxine kinase: PDXK (104839770).
Pyridoxine <=> Pyridoxine phosphate. Pyridoxine + Orthophosphate <=> Pyridoxine phosphate + H2O (R01911, EC 3.1.3.74). Catalysed by pyridoxal phosphatase: PDXP (104842819); pyridoxal phosphate phosphatase PHOSPHO2: PHOSPHO2 (104831506).
Hydroxypyruvate <=> 2-Hydroxy-3-oxopropanoate (R01394, EC 5.3.1.22). Catalysed by hydroxypyruvate isomerase: HYI (104841213).
Glycine <=> L-2-Amino-3-oxobutanoic acid. Acetyl-CoA + Glycine <=> CoA + L-2-Amino-3-oxobutanoic acid (R00371, EC 2.3.1.29). Catalysed by glycine C-acetyltransferase: GCAT (104842826).
Glycine <=> L-Threonine. L-Threonine <=> Glycine + Acetaldehyde (R00751, EC 4.1.2.48). Catalysed by threonine aldolase: 104832129.
L-Threonine <=> L-2-Amino-3-oxobutanoic acid. L-Threonine + NAD+ <=> L-2-Amino-3-oxobutanoic acid + NADH + H+ (R01465, EC 1.1.1.103). Catalysed by threonine 3-dehydrogenase: 104841453.
L-Aspartate <=> N-Acetyl-L-aspartate. Acetyl-CoA + L-Aspartate <=> CoA + N-Acetyl-L-aspartate (R00487, EC 2.3.1.17). Catalysed by aspartate N-acetyltransferase: ASPNAT (104837868).
L-Aspartate <=> N-Acetyl-L-aspartate. N-Acetyl-L-aspartate + H2O <=> Acetate + L-Aspartate (R00488, EC 3.5.1.15). Catalysed by aspartoacylase: ASPA (104835629).
D-Aspartate <=> Oxaloacetate. D-Aspartate + H2O + Oxygen <=> Oxaloacetate + Ammonia + Hydrogen peroxide (R00359, EC 1.4.3.1). Catalysed by D-aspartate oxidase: DDO (104828160).
Acetate <=> Acetyl-CoA. Acetyl-CoA + H2O <=> CoA + Acetate (R00227, EC 3.1.2.1). Catalysed by acetyl-CoA hydrolase: ACOT12 (104838378).
Acetate <=> Acetyl adenylate. ATP + Acetate <=> Diphosphate + Acetyl adenylate (R00316, EC 6.2.1.1). Catalysed by acetyl-CoA synthetase: ACSS1, 104841948, ACSS2.
Acetyl adenylate <=> Acetyl-CoA. Acetyl adenylate + CoA <=> AMP + Acetyl-CoA (R00236, EC 6.2.1.1). Catalysed by acetyl-CoA synthetase: ACSS1, 104841948, ACSS2.
Acetaldehyde <=> Acetate. Acetaldehyde + NAD+ + H2O <=> Acetate + NADH + H+ (R00710, EC 1.2.1.3). Catalysed by aldehyde dehydrogenase (NAD+): ALDH3A2, 104835780, ALDH2; aldehyde dehydrogenase family 9 member A1: ALDH9A1; aldehyde dehydrogenase family 7 member A1: ALDH7A1.
Acetaldehyde <=> Acetate. Acetaldehyde + NADP+ + H2O <=> Acetate + NADPH + H+ (R00711, EC 1.2.1.5). Catalysed by aldehyde dehydrogenase (NAD(P)+): 104829813.
Pyruvate <=> (R)-Lactate. (R)-Lactate + 2 Ferricytochrome c <=> Pyruvate + 2 Ferrocytochrome c + 2 H+ (R00197, EC 1.1.2.4). Catalysed by D-lactate dehydrogenase (cytochrome): LDHD (104842699).
Acetyl phosphate <=> Acetate. Acetyl phosphate + H2O <=> Acetate + Orthophosphate (R00317, EC 3.6.1.7). Catalysed by acylphosphatase: ACYP2 (104836338), ACYP1 (104841810).
Pyruvate <=> Acetyl-CoA. Pyruvate + CoA + NAD+ <=> Acetyl-CoA + CO2 + NADH + H+ (R00209, EC 1.2.1.104). Catalysed by pyruvate dehydrogenase E1 component subunit alpha: PDHA1 (104834202); pyruvate dehydrogenase E1 component subunit beta: PDHB (104835402); pyruvate dehydrogenase E2 component (dihydrolipoyllysine-residue acetyltransferase): DLAT (104836405).
Pyruvate <=> (S)-Lactate. (S)-Lactate + NAD+ <=> Pyruvate + NADH + H+ (R00703, EC 1.1.1.27). Catalysed by L-lactate dehydrogenase: 104829545, LDHB (104836707).
Pyruvate <=> L-Cysteine. L-Cysteine + H2O <=> Hydrogen sulfide + Pyruvate + Ammonia (R00782, EC 4.4.1.1, 4.4.1.13). Catalysed by kynurenine---oxoglutarate transaminase / cysteine-S-conjugate beta-lyase / glutamine---phenylpyruvate transaminase: KYAT1, KYAT3; cystathionine gamma-lyase: CTH.
L-Cystine <=> Thiocysteine. L-Cystine + H2O <=> Pyruvate + Ammonia + Thiocysteine (R02408, EC 4.4.1.1, 4.4.1.13). Catalysed by kynurenine---oxoglutarate transaminase / cysteine-S-conjugate beta-lyase / glutamine---phenylpyruvate transaminase: KYAT1, KYAT3; cystathionine gamma-lyase: CTH.
L-Cysteate <=> 3-Sulfopyruvate. L-Cysteate + 2-Oxoglutarate <=> 3-Sulfopyruvate + L-Glutamate (R02433, EC 2.6.1.1). Catalysed by aspartate aminotransferase, cytoplasmic: GOT1; aspartate aminotransferase, mitochondrial: GOT2.
Pyruvate <=> Mercaptopyruvate. Mercaptopyruvate + Thioredoxin <=> Hydrogen sulfide + Pyruvate + Thioredoxin disulfide (R03105, EC 2.8.1.2). Catalysed by thiosulfate/3-mercaptopyruvate sulfurtransferase: MPST (104842807), TST (104842808).
Mercaptopyruvate <=> L-Cysteine. L-Cysteine + 2-Oxoglutarate <=> Mercaptopyruvate + L-Glutamate (R00895, EC 2.6.1.3). Catalysed by cysteine transaminase: CISD1 (104839549).
3-Sulfinylpyruvate <=> 3-Sulfino-L-alanine. 3-Sulfino-L-alanine + 2-Oxoglutarate <=> 3-Sulfinylpyruvate + L-Glutamate (R02619, EC 2.6.1.1). Catalysed by aspartate aminotransferase, cytoplasmic: GOT1; aspartate aminotransferase, mitochondrial: GOT2.
3-Sulfino-L-alanine <=> L-Cysteine. L-Cysteine + Oxygen <=> 3-Sulfino-L-alanine (R00893, EC 1.13.11.20). Catalysed by cysteine dioxygenase: CDO1 (104828600).
L-Cysteine + [Enzyme]-cysteine <=> [Enzyme]-S-sulfanylcysteine. [Enzyme]-cysteine + L-Cysteine <=> [Enzyme]-S-sulfanylcysteine + L-Alanine (R07460, EC 2.8.1.7). Catalysed by cysteine desulfurase: NFS1 (104829941).
3-Sulfino-L-alanine <=> Hypotaurine. 3-Sulfino-L-alanine <=> Hypotaurine + CO2 (R02466, EC 4.1.1.15, 4.1.1.29). Catalysed by glutamate decarboxylase: GAD2, GAD1; sulfinoalanine decarboxylase / aspartate 1-decarboxylase: CSAD, GADL1.
Taurine <=> L-Cysteate. L-Cysteate <=> Taurine + CO2 (R01682, EC 4.1.1.15, 4.1.1.29). Catalysed by glutamate decarboxylase: GAD2, GAD1; sulfinoalanine decarboxylase / aspartate 1-decarboxylase: CSAD, GADL1.
Mercaptopyruvate <=> L-Cysteine. L-Cysteine + 2-Oxoglutarate <=> Mercaptopyruvate + Glutamate (R00896, EC 2.6.1.1). Catalysed by aspartate aminotransferase, cytoplasmic: GOT1; aspartate aminotransferase, mitochondrial: GOT2.
Phosphoenolpyruvate <=> Pyruvate. Nucleoside triphosphate + Pyruvate <=> NDP + Phosphoenolpyruvate (R02320, EC 2.7.1.40). Catalysed by pyruvate kinase: PKM.
Oxaloacetate <=> L-Aspartate. L-Aspartate + H2O + Oxygen <=> Oxaloacetate + Ammonia + Hydrogen peroxide (R00357, EC 1.4.3.2). Catalysed by L-amino-acid oxidase: IL4I1.

This pathway is Metabolic pathways - Haliaeetus leucocephalus (bald eagle).
KEGG pathway hle01100
